Glycine, serine and threonine metabolism in Holdemania filiformis DSM 12042
Subsystem of . (ModelSEED/MicrobiomeNotebooks), a genome-scale metabolic model of Holdemania filiformis DSM 12042. It holds 23 reactions and 27 genes.
The model file names no subsystems; reactions are grouped by the subsystem or pathway that their identifiers have in BiGG, VMH, KEGG or MetaCyc, so a group may be only a fragment of its pathway.

- ATP + L-Aspartate ⇌ ADP + 4-Phospho-L-aspartate in the cytosol. ATP:L-aspartate 4-phosphotransferase (EC 2.7.2.4), encoded by DKNBGD_05865 or DKNBGD_12845.
- NADPH + H+ + 4-Phospho-L-aspartate → NADP + Phosphate + L-Aspartate4-semialdehyde in the cytosol. L-Aspartate-4-semialdehyde:NADP+ oxidoreductase (phosphorylating) (EC 1.2.1.11), encoded by DKNBGD_05870 or DKNBGD_15165.
- NAD + L-Homoserine ⇌ NADH + H+ + L-Aspartate4-semialdehyde in the cytosol. L-Homoserine:NAD+ oxidoreductase (EC 1.1.1.3), encoded by DKNBGD_05860.
- NADP + L-Homoserine ⇌ NADPH + H+ + L-Aspartate4-semialdehyde in the cytosol. L-Homoserine:NADP+ oxidoreductase (EC 1.1.1.3), encoded by DKNBGD_05860.
- ATP + Glycerate → ADP + H+ + 3-Phosphoglycerate in the cytosol. ATP:(R)-glycerate 3-phosphotransferase (EC 2.7.1.31), encoded by DKNBGD_04535 or DKNBGD_04540.
- NAD + 3-Phosphoglycerate ⇌ NADH + H+ + 3-Phosphonooxypyruvate in the cytosol. 3-Phospho-D-glycerate:NAD+ 2-oxidoreductase (EC 1.1.1.95), encoded by DKNBGD_04195 or DKNBGD_05140.
- 2-Oxoglutarate + phosphoserine ⇌ L-Glutamate + 3-Phosphonooxypyruvate in the cytosol. 3-Phosphoserine:2-oxoglutarate aminotransferase (EC 2.6.1.52), encoded by DKNBGD_05135.
- NADP + Glycerate ⇌ NADPH + H+ + Hydroxypyruvate in the cytosol. D-Glycerate:NADP+ 2-oxidoreductase (EC 1.1.1.79, 1.1.1.81), encoded by DKNBGD_03835.
- NAD + Glycerate ⇌ NADH + H+ + Hydroxypyruvate in the cytosol. D-Glycerate:NAD+ 2-oxidoreductase (EC 1.1.1.26, 1.1.1.29, 1.1.1.81), encoded by DKNBGD_03835.
- ATP + L-Homoserine → ADP + H+ + O-Phospho-L-homoserine in the cytosol. ATP:L-homoserine O-phosphotransferase (EC 2.7.1.39), encoded by DKNBGD_05850.
- H2O + O-Phospho-L-homoserine → Phosphate + L-Threonine in the cytosol. O-phospho-L-homoserine phosphate-lyase (adding water;L-threonine-forming) (EC 4.2.3.1, 4.2.99.2), encoded by DKNBGD_05855.
- NAD + L-Threonine ⇌ NADH + H+ + L-2-Amino-acetoacetate in the cytosol. L-Threonine:NAD+ oxidoreductase (EC 1.1.1.103), encoded by DKNBGD_00320.
- L-Threonine ⇌ Glycine + Acetaldehyde in the cytosol. L-threonine acetaldehyde-lyase (glycine-forming) (EC 4.1.2.5), encoded by DKNBGD_08145 or DKNBGD_12590.
- H2O + Glycine + 5-10-Methylenetetrahydrofolate ⇌ L-Serine + Tetrahydrofolate in the cytosol. 5,10-Methylenetetrahydrofolate:glycine hydroxymethyltransferase (EC 2.1.2.1), encoded by DKNBGD_02575.
- L-Serine → NH3 + Pyruvate in the cytosol. L-serine ammonia-lyase (EC 4.2.1.13, 4.3.1.17, 4.3.1.19), encoded by DKNBGD_08655 and DKNBGD_08655.
- L-Serine + Indoleglycerol phosphate → H2O + L-Tryptophan + Glyceraldehyde3-phosphate in the cytosol. L-serine hydro-lyase [adding 1-C-(indol-3-yl)glycerol 3-phosphate; L-tryptophan and glyceraldehyde-3-phosphate-forming] (EC 4.2.1.20), no gene assigned.
- Tetrahydrofolate + S-Aminomethyldihydrolipoylprotein → NH3 + 5-10-Methylenetetrahydrofolate + Dihydrolipolprotein in the cytosol. S-aminomethyldihydrolipoylprotein:(6S)-tetrahydrofolate aminomethyltransferase (ammonia-forming) (EC 2.1.2.10), encoded by DKNBGD_08955 and DKNBGD_08960.
- NAD + Dihydrolipolprotein ⇌ NADH + H+ + Lipoylprotein in the cytosol. dihydrolipoylprotein:NAD+ oxidoreductase (EC 1.8.1.4), encoded by DKNBGD_08935.
- Glycine + H+ + Lipoylprotein → CO2 + S-Aminomethyldihydrolipoylprotein in the cytosol. glycine:lipoylprotein oxidoreductase (decarboxylating and acceptor-aminomethylating) (EC 1.4.4.2), encoded by DKNBGD_08945 or DKNBGD_08950.
- L-Allothreonine ⇌ Glycine + Acetaldehyde in the cytosol. L-Allothreonine acetaldehyde-lyase (EC 4.1.2.48, 4.1.2.49, 4.1.2.5), encoded by DKNBGD_08145 or DKNBGD_12590.
- Acetyl-CoA + Glycine → CoA + L-2-Amino-acetoacetate in the cytosol. Acetyl-CoA:glycine C-acetyltransferase (EC 2.3.1.29), encoded by DKNBGD_00325.
- L-Threonine → NH3 + 2-Oxobutyrate in the cytosol. L-threonine ammonia-lyase (2-oxobutanoate-forming) (EC 4.3.1.19), no gene assigned.
- NAD + Choline ⇌ NADH + H+ + Betaine aldehyde in the cytosol. choline dehydrogenase (EC 1.1.1.1), encoded by DKNBGD_03630 or DKNBGD_05085 or DKNBGD_11395.